Valine, leucine, and isoleucine metabolism in Bacillus subtilis subsp. subtilis str. 168
Subsystem of NeL1_transposed_filled_constrained (YahyaFarooqi/AntiGEM), a genome-scale metabolic model of Bacillus subtilis subsp. subtilis str. 168. It holds 15 reactions and 14 genes.
The model file names no subsystems; reactions are grouped by the subsystem or pathway that their identifiers have in BiGG, VMH, KEGG or MetaCyc, so a group may be only a fragment of its pathway.

1. Acyl CoA dehydrogenase  isobutyryl CoA, EC 1.3.99.2
   2 Isobutyryl-CoA + O2 => 2 2-Methylprop-2-enoyl-CoA + 2 H2O  (cytosol)
   Genes: ydbM or ldeJ or fadE
   MetaNetX MNXR95362

2. Dihydroxy-acid dehydratase (2,3-dihydroxy-3-methylbutanoate), EC 4.2.1.9
   (R)-2,3-Dihydroxy-3-methylbutanoate => 3-Methyl-2-oxobutanoate + H2O  (cytosol)
   Genes: ilvD
   Rhea 24810, 24811; KEGG R04441; MetaNetX MNXR97358

3. 2-isopropylmalate synthase, EC 2.3.3.13
   3-Methyl-2-oxobutanoate + Acetyl-CoA + H2O => 3-Carboxy-3-hydroxy-4-methylpentanoate + CoA + H+  (cytosol)
   Genes: leuA
   Rhea 21527, 21525; KEGG R01213; MetaNetX MNXR100879

4. 2-isopropylmalate hydratase, EC 4.2.1.33
   2-Isopropylmaleate + H2O <=> 3-Carboxy-3-hydroxy-4-methylpentanoate  (cytosol)
   Genes: leuC and leuD
   Rhea 16293, 16295; KEGG R03968; MetaNetX MNXR100826

5. Valine transaminase, EC 2.6.1.42, 2.6.1.6
   2-Oxoglutarate + L-Valine <=> 3-Methyl-2-oxobutanoate + L-Glutamate  (cytosol)
   Genes: ilvK or ilvE
   Rhea 24813, 24816; KEGG R01214; MetaNetX MNXR96230

6. Isoleucine transaminase, EC 2.6.1.42
   2-Oxoglutarate + L-Isoleucine <=> (S)-3-Methyl-2-oxopentanoate + L-Glutamate  (cytosol)
   Genes: ilvE or ilvK
   Rhea 24803, 24802; KEGG R02199; MetaNetX MNXR96228

7. Leucine transaminase, EC 2.6.1.42, 2.6.1.6, 2.6.1.67
   2-Oxoglutarate + L-Leucine <=> 4-Methyl-2-oxopentanoate + L-Glutamate  (cytosol)
   Genes: ilvK or ilvE
   Rhea 18323, 18324; KEGG R01090; MetaNetX MNXR96229

8. 3-isopropylmalate dehydrogenase, EC 1.1.1.85
   3-Carboxy-2-hydroxy-4-methylpentanoate + NAD+ => 3-Carboxy-4-methyl-2-oxopentanoate + H+ + NADH  (cytosol)
   Genes: leuB
   Rhea 10894, 10893; KEGG R04426; MetaNetX MNXR100878

9. 2-Oxo-4-methyl-3-carboxypentanoate decarboxylation, EC 1.1.1.85
   3-Carboxy-4-methyl-2-oxopentanoate + H+ => 4-Methyl-2-oxopentanoate + CO2  (cytosol)
   Rhea 25078, 25080; KEGG R01652; MetaNetX MNXR102180

10. 3-isopropylmalate dehydratase, EC 4.2.1.33
   3-Carboxy-2-hydroxy-4-methylpentanoate <=> 2-Isopropylmaleate + H2O  (cytosol)
   Genes: leuC and leuD
   Rhea 10679, 10677; KEGG R04001; MetaNetX MNXR100827

11. Ketol-acid reductoisomerase (2,3-dihydroxy-3-methylbutanoate), EC 1.1.1.86, 1.1.1.383
   (R)-2,3-Dihydroxy-3-methylbutanoate + NADP+ <=> (S)-2-Acetolactate + H+ + NADPH  (cytosol)
   Genes: ilvC
   Rhea 22070, 22068; KEGG R04439; MetaNetX MNXR97523

12. Acetolactate synthase, EC 2.2.1.6
   H+ + 2 Pyruvate => (S)-2-Acetolactate + CO2  (cytosol)
   Genes: (ilvB and ilvH) or alsS
   Rhea 25252, 25251; KEGG R00226; MetaNetX MNXR95271

13. 2-aceto-2-hydroxybutanoate synthase, EC 2.2.1.6
   2-Oxobutanoate + H+ + Pyruvate => (S)-2-Aceto-2-hydroxybutanoate + CO2  (cytosol)
   Genes: alsS or (ilvB and ilvH)
   Rhea 27657, 27655; KEGG R08648; MetaNetX MNXR95260

14. Ketol-acid reductoisomerase (2-Acetolactate), EC 1.1.1.86
   (S)-2-Aceto-2-hydroxybutanoate + H+ + NADPH <=> (R)-2,3-Dihydroxy-3-methylpentanoate + NADP+  (cytosol)
   Genes: ilvC
   Rhea 13496, 13494; MetaNetX MNXR100902

15. Dihydroxy-acid dehydratase (2,3-dihydroxy-3-methylpentanoate), EC 4.2.1.9
   (R)-2,3-Dihydroxy-3-methylpentanoate => (S)-3-Methyl-2-oxopentanoate + H2O  (cytosol)
   Genes: ilvD
   Rhea 27694, 27696; KEGG R05070; MetaNetX MNXR97359

Genes: ydbM, ldeJ, fadE, ilvD, ilvE, ilvK, leuB, leuA, leuC, leuD, ilvC, ilvB, ilvH, alsS